AGORA2 Escherichia coli FRIK2001: Nucleotide interconversion
Organism: Escherichia coli FRIK2001
86 reactions and 72 genes.

1. 2,3-Cyclic UMP 3-nucleotidohydrolase (23PDE2), EC 3.1.4.16
   2,3-cyclic UMP(1-) + H2O → 3-UMP(2-) + H+  (cytosol)
   Genes: BD69_RS01405

2. 2,3-Cyclic CMP 3-nucleotidohydrolase (23PDE4), EC 3.1.4.16
   2,3-Cyclic CMP + H2O → 3-cmp + H+  (cytosol)
   Genes: BD69_RS01405

3. 2,3-Cyclic AMP 3-nucleotidohydrolase (23PDE7), EC 3.1.4.16
   2,3-Cyclic AMP + H2O → 3-AMP(2-) + H+  (cytosol)
   Genes: BD69_RS01405

4. 2,3-Cyclic GMP 3-nucleotidohydrolase (23PDE9), EC 3.1.4.16
   2,3-Cyclic GMP + H2O → 3-GMP + H+  (cytosol)
   Genes: BD69_RS01405

5. Adenylate Kinase (ADK1), EC 2.7.4.3
   AMP + ATP ⇌ 2 ADP  (cytosol)
   Genes: 1005479.3.1050_17.peg

6. Adentylate Kinase (GTP) (ADK3), EC 2.7.4.10, 2.7.4.4
   AMP + GTP ⇌ ADP + GDP  (cytosol)
   Genes: 1005479.3.1050_17.peg

7. Adenylate Cyclase (ADNCYC), EC 4.6.1.1
   ATP → 3,5-cyclic AMP(1-) + Diphosphate  (cytosol)
   Genes: (WP_000281680.1 or BD69_RS22995 or BD69_RS27210) or (BD69_RS27210 or WP_000281680.1 or BD69_RS22995)

8. 3, 5-Cyclic-Nucleotide Phosphodiesterase (PDE1), EC 3.1.4.17, 3.1.4.53
   3,5-cyclic AMP(1-) + H2O → AMP + H+  (cytosol)
   Genes: BD69_RS22900

9. ADPribose Diphosphatase (ADPRDP), EC 3.6.1.13
   ADPribose + H2O → AMP + 2 H+ + alpha-D-Ribose 5-phosphate  (cytosol)
   Genes: WP_000917117.1 or BD69_RS22910

10. AMP nucleosidase (AMPN), EC 3.2.2.4
   AMP + H2O → Adenine + alpha-D-Ribose 5-phosphate  (cytosol)
   Genes: WP_001060244.1 or BD69_RS16710

11. adenine deaminase (ADD), EC 3.5.4.2
   Adenine + H2O + H+ → Hypoxanthine + Ammonium  (cytosol)
   Genes: WP_001065705.1 or BD69_RS26465

12. hypoxanthine dehydrogenase (HXAND), EC 1.17.1.4
   H2O + Hypoxanthine + NAD+ → H+ + NADH + Xanthine  (cytosol)
   Genes: BD69_RS04190 or BD69_RS22010 or BD69_RS22015 or BD69_RS22020

13. Purine-Nucleoside Phosphorylase (Xanthosine) (PUNP7), EC 2.4.2.-, 2.4.2.1
   phosphate + xanthosine ⇌ alpha-D-Ribose 1-phosphate + Xanthine  (cytosol)
   Genes: BD69_RS02260 or WP_000224877.1

14. Purine-Nucleoside Phosphorylase (Adenosine) (PUNP1), EC 2.4.2.1
   Adenosine + phosphate ⇌ Adenine + alpha-D-Ribose 1-phosphate  (cytosol)
   Genes: BD69_RS02260 or WP_000224877.1

15. Ap4A hydrolase (AP4AH), EC 3.6.1.41
   P(1),P(4)-bis(5-adenosyl) tetraphosphate(4-) + H2O → 2 ADP + 2 H+  (cytosol)
   Genes: BD69_RS02645

16. 3, 5-Bisphosphate Nucleotidase (BPNT), EC 3.1.3.7, 3.1.3.97
   H2O + adenosine 3,5-bismonophosphate(4-) → AMP + phosphate  (cytosol)
   Genes: BD69_RS01410

17. 3,5-Cyclic-nucleotide 5-nucleotidohydrolase (CNNH)
   3,5-Cyclic nucleotide + H2O ⇌ Nucleoside 5-phosphate  (cytosol)
   Genes: BD69_RS22900

18. ATPcytidine 5-Phosphotransferase (CYTDK1), EC 2.7.1.213, 2.7.1.48
   ATP + Cytidine → ADP + CMP + H+  (cytosol)
   Genes: BD69_RS17535 or WP_001295424.1 or (WP_000808390.1 or BD69_RS21580)

19. cytidine kinase (GTP) (CYTDK2), EC 2.7.1.213, 2.7.1.48
   Cytidine + GTP → CMP + GDP + H+  (cytosol)
   Genes: BD69_RS17535 or WP_001295424.1 or (BD69_RS21580 or WP_000808390.1)

20. Cytidylate Kinase (CMP) (CYTK1), EC 2.7.4.14, 2.7.4.25
   ATP + CMP ⇌ ADP + CDP  (cytosol)
   Genes: WP_000125016.1 or BD69_RS08030

21. adenylate kinase (CTP) (ADK5)
   AMP + CTP ⇌ ADP + CDP  (cytosol)
   Genes: 1005479.3.1050_17.peg

22. Nucleoside-Diphosphate Kinase (ATP:CDP) (NDPK3), EC 2.7.4.6
   ATP + CDP ⇌ ADP + CTP  (cytosol)
   Genes: BD69_RS20160 or WP_000963837.1

23. dCTP deaminase (DCTPD2), EC 3.5.4.13
   CTP + H2O + H+ → Ammonium + UTP  (cytosol)
   Genes: WP_001234777.1 or BD69_RS17530

24. CTP Synthase (NH3) (CTPS1), EC 6.3.4.2
   ATP + Ammonium + UTP → ADP + CTP + 2 H+ + phosphate  (cytosol)
   Genes: BD69_RS21460 or (WP_000207678.1 or BD69_RS23605)

25. ribonucleoside-triphosphate reductase (CTP) (RNTR3), EC 1.17.4.2
   CTP + Reduced thioredoxin → dCTP + H2O + Oxidized thioredoxin  (cytosol)
   Genes: BD69_RS01525

26. adenylate kinase (dCTP) (ADK8)
   AMP + dCTP ⇌ ADP + dCDP  (cytosol)
   Genes: 1005479.3.1050_17.peg

27. Cytidylate Kinase (dCMP) (CYTK2), EC 2.7.4.13, 2.7.4.14, 2.7.4.25
   ATP + dCMP ⇌ ADP + dCDP  (cytosol)
   Genes: WP_000125016.1 or BD69_RS08030

28. Nucleoside-Diphosphate Kinase (ATP:dCDP) (NDPK7), EC 2.7.4.6
   ATP + dCDP ⇌ ADP + dCTP  (cytosol)
   Genes: BD69_RS20160 or WP_000963837.1

29. dCTP deaminase (DCTPD), EC 3.5.4.13
   dCTP + H2O + H+ → dUTP + Ammonium  (cytosol)
   Genes: WP_001234777.1 or BD69_RS17530

30. adenylate kinase (dUTP) (ADK11)
   AMP + dUTP ⇌ ADP + dUDP  (cytosol)
   Genes: 1005479.3.1050_17.peg

31. Nucleoside-Diphosphate Kinase (ATP:dUDP) (NDPK6), EC 2.7.4.6
   ATP + dUDP ⇌ ADP + dUTP  (cytosol)
   Genes: BD69_RS20160 or WP_000963837.1

32. ATP:dUMP Phosphotransferase (URIDK3), EC 3.2.1.18
   ATP + dUMP ⇌ ADP + dUDP  (cytosol)
   Genes: BD69_RS00780 or WP_001301691.1 or BD69_RS26095

33. UTPcytidine 5-phosphotransferase (CYTDK4), EC 2.7.1.48
   Cytidine + UTP → CMP + H+ + UDP  (cytosol)
   Genes: BD69_RS17535 or WP_001295424.1 or (BD69_RS21580 or WP_000808390.1)

34. Nucleoside-Diphosphate Kinase (ATP:UDP) (NDPK2), EC 2.7.4.6
   ATP + UDP ⇌ ADP + UTP  (cytosol)
   Genes: 1005479.3.3803_16.peg

35. ribonucleoside-triphosphate reductase (UTP) (RNTR4), EC 1.17.4.2
   Reduced thioredoxin + UTP → dUTP + H2O + Oxidized thioredoxin  (cytosol)
   Genes: BD69_RS01525

36. Uridine triphosphate:AMP phosphotransferase (UTPATPT), EC 2.7.4.10
   AMP + UTP ⇌ ADP + UDP  (cytosol)
   Genes: 1005479.3.1050_17.peg

37. Ribonucleoside-Diphosphate Reductase (CDP) (RNDR3), EC 1.17.4.1
   CDP + Reduced thioredoxin → dCDP + H2O + Oxidized thioredoxin  (cytosol)
   Genes: BD69_RS18755 or (BD69_RS20925 and BD69_RS20930 and BD69_RS20920) or BD69_RS18750

38. Deoxyguanylate Kinase (dGMP:ATP) (DGK1), EC 2.7.4.12, 2.7.4.13, 2.7.4.8
   ATP + dGMP ⇌ ADP + dGDP  (cytosol)
   Genes: (BD69_RS00780 or WP_001301691.1 or BD69_RS26095) or (WP_001301691.1 or BD69_RS26095 or BD69_RS00780)

39. adenylate kinase (dGTP) (ADK9)
   AMP + dGTP ⇌ ADP + dGDP  (cytosol)
   Genes: 1005479.3.1050_17.peg

40. Nucleoside-Diphosphate Kinase (ATP:dGDP) (NDPK5), EC 2.7.4.6
   ATP + dGDP ⇌ ADP + dGTP  (cytosol)
   Genes: BD69_RS20160 or WP_000963837.1

41. Nucleoside triphosphate tripolyhydrolase (NTPTP1), EC 3.1.5.1
   dGTP + H2O → Deoxyguanosine + triphosphate(5-)  (cytosol)
   Genes: WP_000057080.1

42. adenylate kinase (Inorganic triphosphate) (ADK2), EC 2.7.4.3
   AMP + triphosphate(5-) ⇌ ADP + Diphosphate  (cytosol)
   Genes: WP_001220233.1 or BD69_RS05275

43. Deoxyuridine Kinase (ATP:Deoxyuridine) (DURIK1), EC 2.7.1.145, 2.7.1.21
   ATP + Deoxyuridine → ADP + dUMP + H+  (cytosol)
   Genes: (BD69_RS11775 or WP_000068079.1) or WP_001173673.1

44. Thymidylate Synthase (TMDS), EC 2.1.1.45
   dUMP + 5,10-Methylenetetrahydrofolate → 7,8-Dihydrofolate + dTMP  (cytosol)
   Genes: 1005479.3.4116_20.peg

45. DTMP Kinase (DTMPK), EC 2.7.4.12, 2.7.4.13, 2.7.4.9
   ATP + dTMP → ADP + dTDP  (cytosol)
   Genes: WP_001256997.1 or BD69_RS10150

46. adenylate kinase (dTTP) (ADK10)
   AMP + dTTP ⇌ ADP + dTDP  (cytosol)
   Genes: 1005479.3.1050_17.peg

47. Nucleoside-Diphosphate Kinase (ATP:dTDP) (NDPK4), EC 2.7.4.6
   ATP + dTDP ⇌ ADP + dTTP  (cytosol)
   Genes: BD69_RS20160 or WP_000963837.1

48. Deoxyuridine Phosphorylase (DURIPP), EC 2.4.2.1, 2.4.2.2, 2.4.2.3, 2.4.2.4
   Deoxyuridine + phosphate ⇌ 2-Deoxy-D-ribose 1-phosphate + uracil  (cytosol)
   Genes: BD69_RS02260 or WP_000224877.1

49. guanosine-5-triphosphate,3-diphosphate diphosphatase (GTPDPDP), EC 3.6.1.40
   Guanosine 3-diphosphate 5-triphosphate + H2O → H+ + phosphate + Guanosine 3,5-bis(diphosphate)  (cytosol)
   Genes: WP_001295254.1 or BD69_RS27065

50. guanosine-3,5-bis(diphosphate) 3-diphosphatase (PPGPPDP), EC 3.1.7.2
   H2O + Guanosine 3,5-bis(diphosphate) → GDP + Diphosphate  (cytosol)
   Genes: BD69_RS21480 or BD69_RS26105

51. Inosine hydrolase (INSH), EC 3.2.2.8
   H2O + Inosine → Hypoxanthine + D-ribose  (cytosol)
   Genes: BD69_RS18405 or BD69_RS02525

52. Nucleoside-Diphosphate Kinase (ATP:GDP) (NDPK1), EC 2.7.4.6
   ATP + GDP ⇌ ADP + GTP  (cytosol)
   Genes: BD69_RS20160 or WP_000963837.1

53. Nucleoside-Diphosphate Kinase (ATP:DIDP) (NDPK10), EC 2.7.4.6
   ATP + dIDP ⇌ ADP + dITP(4-)  (cytosol)
   Genes: WP_000963837.1

54. ATP:nucleoside-phosphate phosphotransferase (NPPH)
   ATP + Nucleoside phosphate ⇌ ADP + Nucleoside diphosphate  (cytosol)
   Genes: BD69_RS00780 or BD69_RS26095 or WP_001301691.1

55. 5-Nucleotidase (dAMP) (NTD6), EC 3.1.3.5, 3.1.3.89
   dAMP(2-) + H2O → 2-deoxyadenosine + phosphate  (cytosol)
   Genes: BD69_RS05305

56. Deoxyadenosine Deaminase (DADA), EC 3.5.4.4
   2-deoxyadenosine + H2O + H+ → Deoxyinosine + Ammonium  (cytosol)
   Genes: WP_000567512.1 or BD69_RS14500

57. 5-Nucleotidase (AMP) (NTD7), EC 3.1.3.5
   AMP + H2O → Adenosine + phosphate  (cytosol)
   Genes: BD69_RS05305

58. Adenosine Kinase (ADNK1), EC 2.7.1.20, 2.7.1.74
   Adenosine + ATP → ADP + AMP + H+  (cytosol)
   Genes: WP_001269520.1 or BD69_RS02915

59. 5-Nucleotidase (dGMP) (NTD8), EC 3.1.3.5, 3.1.3.89
   dGMP + H2O → Deoxyguanosine + phosphate  (cytosol)
   Genes: BD69_RS05305

60. 3, 5-Cyclic-Nucleotide Phosphodiesterase (PDE4), EC 3.1.4.17, 3.1.4.35
   3,5-cyclic GMP(1-) + H2O → GMP + H+  (cytosol)
   Genes: BD69_RS22900

61. Guanylate Kinase (GMP:ATP) (GK1), EC 2.7.4.8
   ATP + GMP ⇌ ADP + GDP  (cytosol)
   Genes: (BD69_RS00780 or BD69_RS26095 or WP_001301691.1) or (WP_001301691.1 or BD69_RS26095 or BD69_RS00780)

62. guanylate kinase (GMPdATP) (GK2), EC 2.7.4.8
   dATP + GMP ⇌ dADP + GDP  (cytosol)
   Genes: BD69_RS00780 or WP_001301691.1 or BD69_RS26095

63. adenylate kinase (dATP) (ADK7)
   AMP + dATP ⇌ ADP + dADP  (cytosol)
   Genes: 1005479.3.1050_17.peg

64. Nucleoside-Diphosphate Kinase (ATP:dADP) (NDPK8), EC 2.7.4.6
   ATP + dADP ⇌ ADP + dATP  (cytosol)
   Genes: BD69_RS20160 or WP_000963837.1

65. ATP:AMP Phosphotransferase Ec:2.7.4.11 (r0345)
   ATP + dAMP(2-) ⇌ ADP + dADP  (cytosol)
   Genes: BD69_RS05275 or WP_001220233.1

66. GMP Reductase (GMPR), EC 1.7.1.7
   GMP + 2 H+ + NADPH → IMP + NADP+ + Ammonium  (cytosol)
   Genes: 1005479.3.574.peg

67. Adenylosuccinate Synthase (ADSS), EC 6.3.4.4
   L-aspartate + GTP + IMP → N6-(1,2-Dicarboxyethyl)-AMP + GDP + 2 H+ + phosphate  (cytosol)
   Genes: 1005479.3.241.peg

68. IMP Dehydrogenase (IMPD), EC 1.1.1.205
   H2O + IMP + NAD+ → H+ + NADH + Xanthosine 5-phosphate  (cytosol)
   Genes: 1005479.3.3792_19.peg

69. GMP Synthase (GMPS2), EC 6.3.5.2
   ATP + L-glutamine + H2O + Xanthosine 5-phosphate → AMP + L-glutamate + GMP + 2 H+ + Diphosphate  (cytosol)
   Genes: 1005479.3.3793_17.peg

70. 5-Nucleotidase (GMP) (NTD9), EC 3.1.3.5
   GMP + H2O → Guanosine + phosphate  (cytosol)
   Genes: BD69_RS05305

71. Guanosine ribohydrolase (GNNUC), EC 3.2.2.1
   Guanosine + H2O → Guanine + D-ribose  (cytosol)
   Genes: BD69_RS02525 or BD69_RS18405

72. guanosine kinase (GSNK), EC 2.7.1.73
   ATP + Guanosine → ADP + GMP + H+  (cytosol)
   Genes: BD69_RS05290

73. Guanosine Aminohydrolase (r1384), EC 3.5.4.15
   Guanosine + H2O + H+ ⇌ Ammonium + xanthosine  (cytosol)
   Genes: BD69_RS17315

74. Xanthosine hydrolase (XTSNH), EC 3.2.2.8
   H2O + xanthosine → D-ribose + Xanthine  (cytosol)
   Genes: BD69_RS18405 or BD69_RS02525

75. 5-Nucleotidase (XMP) (NTD10), EC 3.1.3.5
   H2O + Xanthosine 5-phosphate → phosphate + xanthosine  (cytosol)
   Genes: BD69_RS05305

76. Ribonucleoside-Diphosphate Reductase (ADP) (RNDR1), EC 1.17.4.1
   ADP + Reduced thioredoxin → dADP + H2O + Oxidized thioredoxin  (cytosol)
   Genes: BD69_RS18755 or (BD69_RS20925 and BD69_RS20920 and BD69_RS20930) or BD69_RS18750

77. Ribonucleoside-Diphosphate Reductase (GDP) (RNDR2), EC 1.17.4.1
   GDP + Reduced thioredoxin → dGDP + H2O + Oxidized thioredoxin  (cytosol)
   Genes: BD69_RS18755 or (BD69_RS20925 and BD69_RS20920 and BD69_RS20930) or BD69_RS18750

78. Ribonucleoside-Diphosphate Reductase (UDP) (RNDR4), EC 1.17.4.1
   Reduced thioredoxin + UDP → dUDP + H2O + Oxidized thioredoxin  (cytosol)
   Genes: BD69_RS18755 or (BD69_RS20930 and BD69_RS20920 and BD69_RS20925) or BD69_RS18750

79. ribonucleoside-triphosphate reductase (ATP) (RNTR1), EC 1.17.4.2
   ATP + Reduced thioredoxin → dATP + H2O + Oxidized thioredoxin  (cytosol)
   Genes: BD69_RS01525

80. ribonucleoside-triphosphate reductase (GTP) (RNTR2), EC 1.17.4.2
   GTP + Reduced thioredoxin → dGTP + H2O + Oxidized thioredoxin  (cytosol)
   Genes: BD69_RS01525

81. Sulfate Adenylyltransferase (SADT), EC 2.7.7.4
   ATP + H+ + sulfate → 5-adenylyl sulfate(2-) + Diphosphate  (cytosol)
   Genes: 1005479.3.4032_9.peg or 1005479.3.4033_10.peg

82. Adenylyl-Sulfate Kinase (ADSK), EC 2.7.1.25
   5-adenylyl sulfate(2-) + ATP → ADP + H+ + Phosphoadenosine phosphosulfate  (cytosol)
   Genes: 1005479.3.4031.peg

83. Thymidine Kinase (ATP:Thymidine) (TMDK1), EC 2.7.1.145, 2.7.1.21
   ATP + Thymidine → ADP + dTMP + H+  (cytosol)
   Genes: (WP_000068079.1 or BD69_RS11775) or WP_001173673.1

84. UMP Kinase (UMPK), EC 2.7.4.14, 2.7.4.22, 2.7.4.4
   ATP + UMP ⇌ ADP + UDP  (cytosol)
   Genes: (WP_001220233.1 or BD69_RS05275) or (WP_001301691.1 or BD69_RS26095 or BD69_RS00780)

85. ITPcytidine 5-phosphotransferase (CYTDK3), EC 2.7.4.14
   Cytidine + ITP(3-) → CMP + H+ + IDP(3-)  (cytosol)
   Genes: (BD69_RS08030 or WP_000125016.1) or (BD69_RS21580 or WP_000808390.1)

86. Nucleoside-Diphosphate Kinase (ATP:IDP) (NDPK9), EC 2.7.4.6
   ATP + IDP(3-) ⇌ ADP + ITP(3-)  (cytosol)
   Genes: BD69_RS20160 or WP_000963837.1

Genes: BD69_RS01405, WP_001065705.1, BD69_RS26465, 1005479.3.1050_17.peg, WP_001220233.1, BD69_RS05275, WP_000281680.1, BD69_RS22995, BD69_RS27210, WP_001269520.1, BD69_RS02915, WP_000917117.1, BD69_RS22910, 1005479.3.4031.peg, 1005479.3.241.peg, WP_001060244.1, BD69_RS16710, BD69_RS02645, BD69_RS01410, BD69_RS22900, BD69_RS21460, WP_000207678.1, BD69_RS23605, BD69_RS17535, WP_001295424.1, WP_000808390.1, BD69_RS21580, BD69_RS08030, WP_000125016.1, WP_000567512.1, BD69_RS14500, WP_001234777.1, BD69_RS17530, BD69_RS00780, WP_001301691.1, BD69_RS26095, WP_001256997.1, BD69_RS10150, BD69_RS11775, WP_000068079.1, WP_001173673.1, BD69_RS02260, WP_000224877.1, 1005479.3.574.peg, 1005479.3.3793_17.peg, BD69_RS02525, BD69_RS18405, BD69_RS05290, WP_001295254.1, BD69_RS27065, BD69_RS04190, BD69_RS22010, BD69_RS22015, BD69_RS22020, 1005479.3.3792_19.peg, BD69_RS20160, WP_000963837.1, 1005479.3.3803_16.peg, BD69_RS05305, WP_000057080.1, BD69_RS21480, BD69_RS26105, BD69_RS18755, BD69_RS20925, BD69_RS20920, BD69_RS20930, BD69_RS18750, BD69_RS01525, 1005479.3.4032_9.peg, 1005479.3.4033_10.peg, 1005479.3.4116_20.peg, BD69_RS17315